# Cardiolipin Biosynthesis CL(16:0/20:5(5Z,8Z,11Z,14Z,17Z)/22:6(4Z,7Z,10Z,13Z,16Z,19Z)/18:4(6Z,9Z,12Z,15Z)) (SMP0207735)

Organism: Homo sapiens
Category: Metabolite Pathway / Metabolic

## Description
Cardiolipin (CL) is an important component of the inner mitochondrial membrane where it constitutes about 20% of the total lipid composition. It is essential for the optimal function of numerous enzymes that are involved in mitochondrial energy metabolism (Wikipedia). Cardiolipin biosynthesis occurs mainly in the mitochondria, but there also exists an alternative synthesis route for CDP-diacylglycerol that takes place in the endoplasmic reticulum. This second route may supplement this pathway. All membrane-localized enzymes are coloured dark green in the image. First, dihydroxyacetone phosphate (or glycerone phosphate) from glycolysis is used by the cytosolic enzyme glycerol-3-phosphate dehydrogenase [NAD(+)] to synthesize sn-glycerol 3-phosphate. Second, the mitochondrial outer membrane enzyme glycerol-3-phosphate acyltransferase esterifies an acyl-group to the sn-1 position of sn-glycerol 3-phosphate to form 1-acyl-sn-glycerol 3-phosphate (lysophosphatidic acid or LPA). Third, the enzyme 1-acyl-sn-glycerol-3-phosphate acyltransferase converts LPA into phosphatidic acid (PA or 1,2-diacyl-sn-glycerol 3-phosphate) by esterifying an acyl-group to the sn-2 position of the glycerol backbone. PA is then transferred to the inner mitochondrial membrane to continue cardiolipin synthesis. Fourth, magnesium-dependent phosphatidate cytidylyltransferase catalyzes the conversion of PA into CDP-diacylglycerol. Fifth, CDP-diacylglycerol--glycerol-3-phosphate 3-phosphatidyltransferase synthesizes phosphatidylglycerophosphate (PGP). Sixth, phosphatidylglycerophosphatase and protein-tyrosine phosphatase dephosphorylates PGP to form phosphatidylglycerol (PG). Last, cardiolipin synthase catalyzes the synthesis of cardiolipin by transferring a phosphatidyl group from a second CDP-diacylglycerol to PG. It requires a divalent metal cation cofactor.

## Reactions among these elements
1. Dihydroxyacetone phosphate + NADH => Glycerol 3-phosphate + NAD; catalyst: Glycerol-3-phosphate dehydrogenase [NAD(+)], cytoplasmic (GPD1)
2. CDP-DG(16:0/20:5(5Z,8Z,11Z,14Z,17Z)) + Glycerol 3-phosphate => PGP(16:0/20:5(5Z,8Z,11Z,14Z,17Z)) + Cytidine monophosphate; catalyst: CDP-diacylglycerol--glycerol-3-phosphate 3-phosphatidyltransferase, mitochondrial
3. LysoPA(16:0/0:0) + Eicosapentaenoyl-CoA => Coenzyme A + PA(16:0/20:5(5Z,8Z,11Z,14Z,17Z)); catalyst: 1-Acyl-sn-glycerol-3-phosphate acyltransferase epsilon

## Proteins
Glycerol-3-phosphate dehydrogenase [NAD(+)], cytoplasmic (GPD1, P21695); 1-Acyl-sn-glycerol-3-phosphate acyltransferase epsilon (AGPAT5, Q9NUQ2); Phosphatidate cytidylyltransferase 2 (CDS2, O95674); CDP-diacylglycerol--glycerol-3-phosphate 3-phosphatidyltransferase, mitochondrial (PGS1, Q32NB8); Phosphatidylglycerophosphatase and protein-tyrosine phosphatase 1 (PTPMT1, Q8WUK0); Cardiolipin synthase (CRLS1, Q9UJA2); Glycerol-3-phosphate acyltransferase

## Genes in the diagram
GPAM

## Metabolites
CDP-DG(16:0/20:5(5Z,8Z,11Z,14Z,17Z)); Coenzyme A; Cytidine monophosphate; Cytidine triphosphate; Dihydroxyacetone phosphate; Eicosapentaenoyl-CoA; Glycerol 3-phosphate; Hydrogen Ion; LysoPA(16:0/0:0); NAD; NADH; PA(16:0/20:5(5Z,8Z,11Z,14Z,17Z)); PG(16:0/16:0); PGP(16:0/20:5(5Z,8Z,11Z,14Z,17Z)); Phosphate; Pyrophosphate; Water

## References
PMID 16678169, PMID 21173190, PMID 22409430, PMID 18238778, PMID 24549054, PMID 7772607, PMID 14702039, PMID 17974005